One subsystem of Model Exported from COBRA Toolbox (hongzhonglu/yeast_GEM_multi_omics_analysis), a genome-scale metabolic model of Saccharomyces cerevisiae S288C: 18 reactions and 14 genes.

reaction | equation | compartment | EC | gene rule | PMID
acyl-CoA:sterol acyltransferase (oleoyl-CoA:ergosterol), ER membrane | oleoyl-CoA + ergosterol → CoA + ergosteryl oleate | cytoplasm | - | ARE1 or ARE2 | -
C-5 sterol desaturase | episterol + H+ + NADPH + oxygen → ergosta-5,7,24(28)-trien-3beta-ol + 2 H2O + NADP(+) | cytoplasm | - | ERG3 | -
C-3 sterol dehydrogenase | NADP(+) + zymosterol intermediate 1c → CO2 + NADPH + zymosterol intermediate 2 | cytoplasm | - | ERG26 | -
C-3 sterol keto reductase (zymosterol) | H+ + NADPH + zymosterol intermediate 2 → NADP(+) + zymosterol | cytoplasm | - | ERG27 | -
S-adenosyl-methionine delta-24-sterol-c-methyltransferase | S-adenosyl-L-methionine + zymosterol → fecosterol + H+ + S-adenosyl-L-homocysteine | cytoplasm | - | ERG6 | -
cholestenol delta-isomerase, lumped reaction | oxygen + S-adenosyl-L-methionine + zymosterol → ergosta-5,7,22,24(28)-tetraen-3beta-ol + H+ + 2 H2O + S-adenosyl-L-homocysteine | cytoplasm | - | - | -
C-s24 sterol reductase | ergosta-5,7,22,24(28)-tetraen-3beta-ol + H+ + NADPH → ergosterol + NADP(+) | cytoplasm | - | ERG4 | -
lanosterol synthase | (S)-2,3-epoxysqualene → lanosterol | cytoplasm | - | ERG7 | -
cytochrome P450 lanosterol 14-alpha-demethylase (NADP) | 2 H+ + lanosterol + 3 NADPH + 3 oxygen → 4,4-dimethyl-5alpha-cholesta-8,14,24-trien-3beta-ol + formate + 4 H2O + 3 NADP(+) | cytoplasm | - | ERG11 and NCP1 | -
C-14 sterol reductase | 4,4-dimethyl-5alpha-cholesta-8,14,24-trien-3beta-ol + H+ + NADPH → 14-demethyllanosterol + NADP(+) | cytoplasm | - | ERG24 | -
C-4 sterol methyl oxidase (4,4-dimethylzymosterol) | 14-demethyllanosterol + 5 H+ + 3 oxygen + 6 Ferrocytochrome b5 → 4beta-methylzymosterol-4alpha-carboxylic acid + 4 H2O + 6 Ferricytochrome b5 | cytoplasm | - | ERG25 | -
C-3 sterol dehydrogenase (4-methylzymosterol) | 4beta-methylzymosterol-4alpha-carboxylic acid + NAD → 3-dehydro-4-methylzymosterol + CO2 + NADH | cytoplasm | - | ERG26 | -
C-3 sterol keto reductase (4-methylzymosterol) | 3-dehydro-4-methylzymosterol + H+ + NADPH → 4alpha-methylzymosterol + NADP(+) | cytoplasm | - | ERG27 | -
C-4 methyl sterol oxidase | 4alpha-methylzymosterol + H+ + NADPH + oxygen → H2O + NADP(+) + zymosterol intermediate 1a | cytoplasm | - | ERG25 | -
C-4 methyl sterol oxidase | H+ + NADPH + oxygen + zymosterol intermediate 1a → 2 H2O + NADP(+) + zymosterol intermediate 1b | cytoplasm | - | ERG25 | -
C-4 methyl sterol oxidase | NADPH + oxygen + zymosterol intermediate 1b → H2O + NADP(+) + zymosterol intermediate 1c | cytoplasm | - | ERG25 | -
squalene epoxidase (NADP) | H+ + NADPH + oxygen + squalene → (S)-2,3-epoxysqualene + H2O + NADP(+) | cytoplasm | - | ERG1 | -
squalene synthase | 2 farnesyl diphosphate + H+ + NADPH → 2 diphosphate + NADP(+) + squalene | cytoplasm | - | ERG9 | -

Genes: ARE1, ARE2, ERG24, ERG26, ERG27, ERG25, ERG3, ERG4, ERG11, NCP1, ERG7, ERG6, ERG1, ERG9

Subsystem: Steroid biosynthesis